Glycolysis / Gluconeogenesis - Cobetia sp. D5
KEGG pathway cobd00010
Organism: Cobetia sp. D5 (Prokaryotes > Bacteria > other Gammaproteobacteria > Cobetia)
Genes are placed on KEGG's reference pathway by orthology. The organism may not use every step.
Only part of this genome's gene assignments is listed here.
Class: Metabolism > Carbohydrate metabolism

Glycolysis (Embden-Meyerhof pathway), glucose => pyruvate (module M00001, complete in this genome)
Step 1: alpha-D-Glucose => alpha-D-Glucose 6-phosphate. ATP + alpha-D-Glucose <=> ADP + alpha-D-Glucose 6-phosphate (R01786, EC 2.7.1.2). Catalysed by glucokinase: glk (U0O11_13370).
Step 2: alpha-D-Glucose 6-phosphate <=> D-Fructose 6-phosphate (R13199, EC 5.3.1.9). Catalysed by glucose-6-phosphate isomerase: pgi (U0O11_05225), pgi (U0O11_13380).
Step 3: D-Fructose 6-phosphate => D-Fructose 1,6-bisphosphate. Reaction R00756 or R05805.
Step 4: D-Fructose 1,6-bisphosphate <=> Glycerone phosphate + D-Glyceraldehyde 3-phosphate (R01068, EC 4.1.2.13). Catalysed by fructose-bisphosphate aldolase, class II: fba (U0O11_17075).
Step 5: Glycerone phosphate <=> D-Glyceraldehyde 3-phosphate. D-Glyceraldehyde 3-phosphate <=> Glycerone phosphate (R01015, EC 5.3.1.1). Catalysed by triosephosphate isomerase (TIM): tpiA (U0O11_00720).
Step 6: D-Glyceraldehyde 3-phosphate <=> 3-Phospho-D-glyceroyl phosphate. D-Glyceraldehyde 3-phosphate + Orthophosphate + NAD+ <=> 3-Phospho-D-glyceroyl phosphate + NADH + H+ (R01061, EC 1.2.1.12). Catalysed by glyceraldehyde 3-phosphate dehydrogenase (phosphorylating): gap (U0O11_13360).
Step 7: 3-Phospho-D-glyceroyl phosphate <=> 3-Phospho-D-glycerate. Reaction R01512.
Step 8: 3-Phospho-D-glycerate <=> 2-Phospho-D-glycerate. 2-Phospho-D-glycerate <=> 3-Phospho-D-glycerate (R01518, EC 5.4.2.12). Catalysed by 2,3-bisphosphoglycerate-independent phosphoglycerate mutase: gpmI (U0O11_00170).
Step 9: 2-Phospho-D-glycerate <=> Phosphoenolpyruvate. 2-Phospho-D-glycerate <=> Phosphoenolpyruvate + H2O (R00658, EC 4.2.1.11). Catalysed by enolase 1/2/3: eno (U0O11_15485).
Step 10: Phosphoenolpyruvate => Pyruvate. ATP + Pyruvate <=> ADP + Phosphoenolpyruvate (R00200, EC 2.7.1.40). Catalysed by pyruvate kinase: pyk (U0O11_04210).

Pyruvate oxidation, pyruvate => acetyl-CoA (module M00307, complete in this genome)
Step 1: Pyruvate + Thiamin diphosphate => 2-(alpha-Hydroxyethyl)thiamine diphosphate. Pyruvate + Thiamin diphosphate <=> 2-(alpha-Hydroxyethyl)thiamine diphosphate + CO2 (R00014, EC 1.2.4.1). Catalysed by pyruvate dehydrogenase E1 component: aceE (U0O11_14900).
Step 2: 2-(alpha-Hydroxyethyl)thiamine diphosphate + Enzyme N6-(lipoyl)lysine <=> [Dihydrolipoyllysine-residue acetyltransferase] S-acetyldihydrolipoyllysine + Thiamin diphosphate (R03270, EC 1.2.4.1). Catalysed by pyruvate dehydrogenase E1 component: aceE.
Step 3: [Dihydrolipoyllysine-residue acetyltransferase] S-acetyldihydrolipoyllysine <=> Acetyl-CoA + Enzyme N6-(dihydrolipoyl)lysine. Acetyl-CoA + Enzyme N6-(dihydrolipoyl)lysine <=> CoA + [Dihydrolipoyllysine-residue acetyltransferase] S-acetyldihydrolipoyllysine (R02569, EC 2.3.1.12). Catalysed by pyruvate dehydrogenase E2 component (dihydrolipoyllysine-residue acetyltransferase): aceF (U0O11_14895).
* Alternative to steps 1-3: Pyruvate => Acetyl-CoA. Pyruvate + CoA + NAD+ <=> Acetyl-CoA + CO2 + NADH + H+ (R00209, EC 1.2.1.104). Catalysed by pyruvate dehydrogenase E1 component: aceE; dihydrolipoyl dehydrogenase: lpdA (U0O11_02535), U0O11_05770; pyruvate dehydrogenase E2 component (dihydrolipoyllysine-residue acetyltransferase): aceF.
Step 4: Enzyme N6-(dihydrolipoyl)lysine <=> Enzyme N6-(lipoyl)lysine. Enzyme N6-(dihydrolipoyl)lysine + NAD+ <=> Enzyme N6-(lipoyl)lysine + NADH + H+ (R07618, EC 1.8.1.4). Catalysed by dihydrolipoyl dehydrogenase: lpdA, U0O11_05770.

Further reactions
* beta-D-Glucose => beta-D-Glucose 6-phosphate. ATP + beta-D-Glucose <=> ADP + beta-D-Glucose 6-phosphate (R01600, EC 2.7.1.2). Catalysed by glucokinase: glk.
* alpha-D-Glucose 6-phosphate <=> beta-D-Glucose 6-phosphate (R02739, EC 5.3.1.9). Catalysed by glucose-6-phosphate isomerase: pgi.
* alpha-D-Glucose 6-phosphate <=> beta-D-Fructose 6-phosphate (R02740, EC 5.3.1.9). Catalysed by glucose-6-phosphate isomerase: pgi.
* Pyruvate <=> Phosphoenolpyruvate. ATP + Pyruvate + H2O <=> AMP + Phosphoenolpyruvate + Orthophosphate (R00199, EC 2.7.9.2). Catalysed by pyruvate, water dikinase: ppsA (U0O11_12585).
* Acetate => Acetyl-CoA. ATP + Acetate + CoA <=> AMP + Diphosphate + Acetyl-CoA (R00235, EC 6.2.1.1). Catalysed by acetyl-CoA synthetase: U0O11_02745, acs (U0O11_14845).
* Acetaldehyde <=> Acetate. Acetaldehyde + NADP+ + H2O <=> Acetate + NADPH + H+ (R00711, EC 1.2.1.-). Catalysed by aldehyde dehydrogenase: U0O11_02400.
* Ethanol <=> Acetaldehyde. Ethanol + NAD+ <=> Acetaldehyde + NADH + H+ (R00754, EC 1.1.1.1). Catalysed by alcohol dehydrogenase, propanol-preferring: adhP (U0O11_02405).

Modules complete in this genome
* Glycolysis, core module involving three-carbon compounds (M00002)
* Glycolysis (Embden-Meyerhof pathway), glucose => pyruvate (M00001)
* Pyruvate oxidation, pyruvate => acetyl-CoA (M00307)
